A KEGG organism pathway
Organism: Chlamydia trachomatis F/SW4 (Prokaryotes > Bacteria > Chlamydiota > Chlamydia)
Genes are placed on KEGG's reference pathway by orthology. The organism may not use every step.

## Reactions
- L-Glutamine => D-Glucosamine 6-phosphate. L-Glutamine + D-Fructose 6-phosphate <=> L-Glutamate + D-Glucosamine 6-phosphate (R00768, EC 2.6.1.16). Catalysed by glutamine---fructose-6-phosphate transaminase (isomerizing): glmS (FSW4_8311).
- L-Aspartate <=> Oxaloacetate. L-Aspartate + 2-Oxoglutarate <=> Oxaloacetate + L-Glutamate (R00355, EC 2.6.1.1). Catalysed by aspartate aminotransferase: aspC (FSW4_6481).

This pathway is Alanine, aspartate and glutamate metabolism - Chlamydia trachomatis F/SW4.
KEGG pathway cfs00250
Class: Metabolism > Amino acid metabolism
